# Microbial metabolism in diverse environments - Hymenobacter tibetensis (part 2 of 2)
KEGG pathway htb01120
Organism: Hymenobacter tibetensis (Prokaryotes > Bacteria > Bacteroidota > Hymenobacter)
Projected from a reference pathway through KEGG orthologs, so not all of it need apply to this organism.

Further reactions
* L-Glutamate <=> L-Glutamine. 2 L-Glutamate + NADP+ <=> L-Glutamine + 2-Oxoglutarate + NADPH + H+ (R00114, EC 1.4.1.13). Catalysed by glutamate synthase (NADPH) large chain: gltB; glutamate synthase (NADPH) small chain: MTX78_09450.
* L-Glutamate <=> 2-Oxoglutarate. L-Glutamate + NAD+ + H2O <=> 2-Oxoglutarate + Ammonia + NADH + H+ (R00243, EC 1.4.1.3). Catalysed by glutamate dehydrogenase (NAD(P)+): MTX78_02530, MTX78_21730.
* 2-Oxoglutarate <=> Succinyl-CoA. 2-Oxoglutarate + CoA + NAD+ <=> Succinyl-CoA + CO2 + NADH + H+ (R08549, EC 1.2.1.105). Catalysed by 2-oxoglutarate dehydrogenase E1 component: MTX78_01275; dihydrolipoyl dehydrogenase: lpdA; 2-oxoglutarate dehydrogenase E2 component (dihydrolipoamide succinyltransferase): odhB (MTX78_01280), MTX78_08530.
* L-Glutamate <=> L-Glutamyl-tRNA(Glu). tRNA(Glu) + L-Glutamate + ATP <=> L-Glutamyl-tRNA(Glu) + Diphosphate + AMP (R05578, EC 6.1.1.17). Catalysed by glutamyl-tRNA synthetase: gltX (MTX78_00100), MTX78_03590.
* L-Glutamyl-tRNA(Glu) <=> (S)-4-Amino-5-oxopentanoate. L-Glutamyl-tRNA(Glu) + NADPH + H+ <=> (S)-4-Amino-5-oxopentanoate + tRNA(Glu) + NADP+ (R04109, EC 1.2.1.70). Catalysed by glutamyl-tRNA reductase: hemA (MTX78_21795).
* (S)-4-Amino-5-oxopentanoate <=> 5-Aminolevulinate. 5-Aminolevulinate <=> (S)-4-Amino-5-oxopentanoate (R02272, EC 5.4.3.8). Catalysed by glutamate-1-semialdehyde 2,1-aminomutase: hemL (MTX78_08905).
* 5-Aminolevulinate <=> Porphobilinogen. 2 5-Aminolevulinate <=> Porphobilinogen + 2 H2O (R00036, EC 4.2.1.24). Catalysed by porphobilinogen synthase: hemB (MTX78_00505).
* Porphobilinogen <=> Hydroxymethylbilane. 4 Porphobilinogen + H2O <=> Hydroxymethylbilane + 4 Ammonia (R00084, EC 2.5.1.61). Catalysed by hydroxymethylbilane synthase: hemC (MTX78_18525).
* Hydroxymethylbilane <=> Uroporphyrinogen III. Hydroxymethylbilane <=> Uroporphyrinogen III + H2O (R03165, EC 4.2.1.75). Catalysed by uroporphyrinogen-III synthase: MTX78_01920.
* Uroporphyrinogen III <=> Precorrin 2. 2 S-Adenosyl-L-methionine + Uroporphyrinogen III <=> 2 S-Adenosyl-L-homocysteine + Precorrin 2 (R03194, EC 2.1.1.107). Catalysed by uroporphyrin-III C-methyltransferase: cobA (MTX78_09100), cobA (MTX78_22890).
* Isocitrate <=> 2-Oxoglutarate. Isocitrate + NAD+ <=> 2-Oxoglutarate + CO2 + NADH + H+ (R00709, EC 1.1.1.41). Catalysed by isocitrate dehydrogenase (NAD+): MTX78_21870.
* 3-Phospho-D-glycerate <=> 3-Phosphonooxypyruvate. 3-Phospho-D-glycerate + NAD+ <=> 3-Phosphonooxypyruvate + NADH + H+ (R01513, EC 1.1.1.95). Catalysed by D-3-phosphoglycerate dehydrogenase / 2-oxoglutarate reductase: MTX78_09750, serA (MTX78_16825).
* D-Ribose 5-phosphate <=> 5-Phospho-alpha-D-ribose 1-diphosphate. ATP + D-Ribose 5-phosphate <=> AMP + 5-Phospho-alpha-D-ribose 1-diphosphate (R01049, EC 2.7.6.1). Catalysed by ribose-phosphate pyrophosphokinase: MTX78_04445.
* L-Serine <=> O-Acetyl-L-serine. L-Serine + Acetyl-CoA <=> O-Acetyl-L-serine + CoA (R00586, EC 2.3.1.30). Catalysed by serine O-acetyltransferase: MTX78_04830.
* Hydrogen sulfide + O-Acetyl-L-serine <=> Acetate + L-Cysteine. O-Acetyl-L-serine + Hydrogen sulfide <=> L-Cysteine + Acetate (R00897, EC 2.5.1.47). Catalysed by cysteine synthase: cysK (MTX78_04825), MTX78_14020.
* L-Serine <=> 5,10-Methylenetetrahydromethanopterin. L-Serine + 5,6,7,8-Tetrahydromethanopterin <=> 5,10-Methylenetetrahydromethanopterin + Glycine + H2O (R09099, EC 2.1.2.1). Catalysed by glycine hydroxymethyltransferase: MTX78_22815.
* 2-Phospho-D-glycerate <=> 3-Phospho-D-glycerate (R01518, EC 5.4.2.12). Catalysed by 2,3-bisphosphoglycerate-independent phosphoglycerate mutase: gpmI (MTX78_21920).
* alpha-D-Glucose 6-phosphate <=> beta-D-Fructose 6-phosphate (R02740, EC 5.3.1.9). Catalysed by transaldolase / glucose-6-phosphate isomerase: MTX78_07475.
* Homogentisate <=> 4-Maleylacetoacetate. Homogentisate + Oxygen <=> 4-Maleylacetoacetate (R02519, EC 1.13.11.5). Catalysed by homogentisate 1,2-dioxygenase: MTX78_00675.
* Formaldehyde <=> Formate. Formaldehyde + NAD+ + H2O <=> Formate + NADH + H+ (R00604, EC 1.2.1.46). Catalysed by glutathione-independent formaldehyde dehydrogenase: fdhA (MTX78_10635).
* D-Gluconic acid <=> 6-Phospho-D-gluconate. ATP + D-Gluconic acid <=> ADP + 6-Phospho-D-gluconate (R01737, EC 2.7.1.12). Catalysed by gluconokinase: MTX78_13040.
* 2-Dehydro-3-deoxy-D-gluconate <=> (4S)-4,6-Dihydroxy-2,5-dioxohexanoate. 2-Dehydro-3-deoxy-D-gluconate + NAD+ <=> (4S)-4,6-Dihydroxy-2,5-dioxohexanoate + NADH + H+ (R01542, EC 1.1.1.127). Catalysed by 2-dehydro-3-deoxy-D-gluconate 5-dehydrogenase: MTX78_08070.
* L-Aspartate 4-semialdehyde <=> (2S,4S)-4-Hydroxy-2,3,4,5-tetrahydrodipicolinate. L-Aspartate 4-semialdehyde + Pyruvate <=> (2S,4S)-4-Hydroxy-2,3,4,5-tetrahydrodipicolinate + H2O (R10147, EC 4.3.3.7). Catalysed by 4-hydroxy-tetrahydrodipicolinate synthase: MTX78_05040, dapA (MTX78_10425).
* 3-Hydroxypimeloyl-CoA <=> 3-Oxopimeloyl-CoA. 3-Hydroxypimeloyl-CoA + NAD+ <=> 3-Oxopimeloyl-CoA + NADH + H+ (R05305, EC 1.1.1.35). Catalysed by 3-hydroxyacyl-CoA dehydrogenase: MTX78_02515.
* 3-Oxopimeloyl-CoA <=> Glutaryl-CoA. 3-Oxopimeloyl-CoA + CoA <=> Glutaryl-CoA + Acetyl-CoA (R05586, EC 2.3.1.16). Catalysed by acetyl-CoA acyltransferase: MTX78_02520.
* Xanthine <=> Urate. Xanthine + NAD+ + H2O <=> Urate + NADH + H+ (R02103, EC 1.17.1.4). Catalysed by xanthine dehydrogenase YagR molybdenum-binding subunit: MTX78_03985, MTX78_08305, MTX78_13445, MTX78_14800, MTX78_24030; xanthine dehydrogenase YagS FAD-binding subunit: MTX78_03990, MTX78_08300, MTX78_13450, MTX78_14795, MTX78_24455; xanthine dehydrogenase YagT iron-sulfur-binding subunit: MTX78_03995, MTX78_08295, MTX78_13455, MTX78_14790, MTX78_24450.
* Urea <=> HCO3- + Ammonia. Urea + 2 H2O <=> HCO3- + 2 Ammonia (R13420, EC 3.5.1.5). Catalysed by urease subunit alpha: ureC (MTX78_13345); urease subunit gamma/beta: MTX78_13320.
* Ammonia <=> L-Glutamine. ATP + L-Glutamate + Ammonia <=> ADP + Orthophosphate + L-Glutamine (R00253, EC 6.3.1.2). Catalysed by glutamine synthetase: MTX78_12190.
* (S)-Ureidoglycine <=> (S)-Ureidoglycolate. (S)-Ureidoglycine + H2O <=> (S)-Ureidoglycolate + Ammonia (R05554, EC 3.5.3.26). Catalysed by (S)-ureidoglycine aminohydrolase: MTX78_23500.
* Acrylic acid <=> Acrylamide. Acrylic acid + Ammonia <=> Acrylamide + H2O (R05551, EC 3.5.1.4). Catalysed by amidase: MTX78_15785.
* 3'-Phosphoadenylyl sulfate <=> Adenylyl sulfate. 3'-Phosphoadenylyl sulfate + H2O <=> Adenylyl sulfate + Orthophosphate (R00508, EC 3.1.3.7). Catalysed by bifunctional oligoribonuclease and PAP phosphatase NrnA: MTX78_03125.
* Thiosulfate <=> Sulfite. Thiosulfate + Cyanide ion <=> Sulfite + Thiocyanate (R01931, EC 2.8.1.1). Catalysed by thiosulfate sulfurtransferase: MTX78_10450.
* UDP-glucose <=> UDP-glucuronate. UDP-glucose + H2O + 2 NAD+ <=> UDP-glucuronate + 2 NADH + 2 H+ (R00286, EC 1.1.1.22). Catalysed by UDPglucose 6-dehydrogenase: MTX78_04855.
* (R)-Lactate <=> Pyruvate. (R)-Lactate + NAD+ <=> Pyruvate + NADH + H+ (R00704, EC 1.1.1.28). Catalysed by D-lactate dehydrogenase: MTX78_14095.
* Ethanol <=> Acetaldehyde. Ethanol + NADP+ <=> Acetaldehyde + NADPH + H+ (R00746, EC 1.1.1.2). Catalysed by alcohol dehydrogenase (NADP+): MTX78_03610, MTX78_07795, MTX78_14985.
* D-Fructose 1-phosphate <=> Glycerone phosphate. D-Fructose 1-phosphate <=> Glycerone phosphate + D-Glyceraldehyde (R02568, EC 4.1.2.13). Catalysed by fructose-bisphosphate aldolase, class II: fbaA.
* D-Glucose 1-phosphate <=> alpha-D-Glucose. D-Glucose 1-phosphate + H2O <=> alpha-D-Glucose + Orthophosphate (R00947, EC 3.1.3.10). Catalysed by glucose-1-phosphatase: MTX78_07710.
* alpha-D-Glucose <=> beta-D-Glucose (R01602, EC 5.1.3.3). Catalysed by aldose 1-epimerase: MTX78_07365.
* beta-D-Glucose <=> D-Glucono-1,5-lactone. beta-D-Glucose + NAD+ <=> D-Glucono-1,5-lactone + NADH + H+ (R01520, EC 1.1.1.47). Catalysed by glucose 1-dehydrogenase: MTX78_14075.
* D-Glucono-1,5-lactone <=> D-Gluconic acid. D-Glucono-1,5-lactone + H2O <=> D-Gluconic acid (R01519, EC 3.1.1.17). Catalysed by gluconolactonase: MTX78_13995, MTX78_15205, MTX78_21310.
* beta-D-Glucose <=> D-Glucono-1,5-lactone. beta-D-Glucose + NADP+ <=> D-Glucono-1,5-lactone + NADPH + H+ (R01521, EC 1.1.1.47). Catalysed by glucose 1-dehydrogenase: MTX78_14075.
* beta-D-Glucose <=> beta-D-Glucose 6-phosphate. ATP + beta-D-Glucose <=> ADP + beta-D-Glucose 6-phosphate (R01600, EC 2.7.1.2). Catalysed by glucokinase: MTX78_23685, MTX78_24100.
* alpha-D-Glucose <=> alpha-D-Glucose 6-phosphate. ATP + alpha-D-Glucose <=> ADP + alpha-D-Glucose 6-phosphate (R01786, EC 2.7.1.2). Catalysed by glucokinase: MTX78_23685, MTX78_24100.
* D-Glucose 1-phosphate <=> alpha-D-Glucose 6-phosphate (R00959, EC 5.4.2.2). Catalysed by phosphoglucomutase: MTX78_15475.
* Butanoyl-CoA <=> Crotonoyl-CoA. Butanoyl-CoA + FAD <=> FADH2 + Crotonoyl-CoA (R01175, EC 1.3.8.1). Catalysed by butyryl-CoA dehydrogenase: MTX78_20030.
* Benzoyl phosphate <=> Benzoate. Benzoyl phosphate + H2O <=> Benzoate + Orthophosphate (R01421, EC 3.6.1.7). Catalysed by acylphosphatase: MTX78_04370.
* D-Glucuronate <=> D-Fructuronate (R01482, EC 5.3.1.12). Catalysed by glucuronate isomerase: uxaC.
* Pyridoxine <=> Pyridoxal. Pyridoxine + NADP+ <=> Pyridoxal + NADPH + H+ (R01708, EC 1.1.1.65). Catalysed by pyridoxine 4-dehydrogenase: MTX78_10580, MTX78_16505.
* Pyridoxamine <=> Pyridoxal. Pyridoxamine + H2O + Oxygen <=> Pyridoxal + Ammonia + Hydrogen peroxide (R01710, EC 1.4.3.5). Catalysed by pyridoxamine 5'-phosphate oxidase: pdxH (MTX78_11475).
* Pyridoxine <=> Pyridoxal. Pyridoxine + Oxygen <=> Pyridoxal + Hydrogen peroxide (R01711, EC 1.4.3.5). Catalysed by pyridoxamine 5'-phosphate oxidase: pdxH.
* L-Homoserine <=> O-Phospho-L-homoserine. ATP + L-Homoserine <=> ADP + O-Phospho-L-homoserine (R01771, EC 2.7.1.39). Catalysed by homoserine kinase: MTX78_22180.
* O-Phospho-L-homoserine <=> L-Threonine. O-Phospho-L-homoserine + H2O <=> L-Threonine + Orthophosphate (R01466, EC 4.2.3.1). Catalysed by threonine synthase: MTX78_04260, thrC (MTX78_22185).
* L-Threonine <=> Glycine. L-Threonine <=> Glycine + Acetaldehyde (R00751, EC 4.1.2.48). Catalysed by threonine aldolase: MTX78_15670.
* L-Homoserine <=> L-Aspartate 4-semialdehyde. L-Homoserine + NAD+ <=> L-Aspartate 4-semialdehyde + NADH + H+ (R01773, EC 1.1.1.3). Catalysed by homoserine dehydrogenase: MTX78_20195; bifunctional aspartokinase / homoserine dehydrogenase 1: thrA.
* L-Homoserine <=> L-Aspartate 4-semialdehyde. L-Homoserine + NADP+ <=> L-Aspartate 4-semialdehyde + NADPH + H+ (R01775, EC 1.1.1.3). Catalysed by homoserine dehydrogenase: MTX78_20195; bifunctional aspartokinase / homoserine dehydrogenase 1: thrA.
* L-Homoserine <=> O-Succinyl-L-homoserine. Succinyl-CoA + L-Homoserine <=> CoA + O-Succinyl-L-homoserine (R01777, EC 2.3.1.46). Catalysed by homoserine O-acetyltransferase/O-succinyltransferase: metX (MTX78_20175).
* Pectin <=> Pectate. Pectin + n H2O <=> n Methanol + Pectate (R02362, EC 3.1.1.11). Catalysed by pectinesterase: MTX78_24650.
* 4-(4-Deoxy-alpha-D-gluc-4-enuronosyl)-D-galacturonate <=> 5-Dehydro-4-deoxy-D-glucuronate. 4-(4-Deoxy-alpha-D-gluc-4-enuronosyl)-D-galacturonate <=> 2 5-Dehydro-4-deoxy-D-glucuronate (R04382, EC 4.2.2.6). Catalysed by oligogalacturonide lyase: MTX78_14295.
* L-Rhamnose <=> L-Rhamnulose (R02437, EC 5.3.1.14). Catalysed by L-rhamnose isomerase / sugar isomerase: MTX78_14160.
* (4R,7R)-4-Isopropenyl-7-methyl-2-oxo-oxepanone <=> (3R)-6-Hydroxy-3-isopropenyl-heptanoate. (4R,7R)-4-Isopropenyl-7-methyl-2-oxo-oxepanone + H2O <=> (3R)-6-Hydroxy-3-isopropenyl-heptanoate (R06390, EC 3.1.1.83). Catalysed by epsilon-lactone hydrolase: MTX78_15530.
* epsilon-Caprolactone <=> 6-Hydroxyhexanoic acid. epsilon-Caprolactone + H2O <=> 6-Hydroxyhexanoic acid (R03751, EC 3.1.1.17, 3.1.1.83). Catalysed by gluconolactonase: MTX78_13995, MTX78_15205, MTX78_21310; epsilon-lactone hydrolase: MTX78_15530.
* LL-2,6-Diaminoheptanedioate <=> meso-2,6-Diaminoheptanedioate (R02735, EC 5.1.1.7). Catalysed by diaminopimelate epimerase: dapF (MTX78_19215).
* meso-2,6-Diaminoheptanedioate <=> L-Lysine. meso-2,6-Diaminoheptanedioate <=> L-Lysine + CO2 (R00451, EC 4.1.1.20). Catalysed by diaminopimelate decarboxylase: lysA (MTX78_07850).
* D-Allose 6-phosphate <=> D-Allulose 6-phosphate (R09030, EC 5.3.1.6). Catalysed by ribose 5-phosphate isomerase B: rpiB.
* 3-Hydroxy-3-(4-methylpent-3-en-1-yl)glutaryl-CoA <=> 7-Methyl-3-oxo-6-octenoyl-CoA. 3-Hydroxy-3-(4-methylpent-3-en-1-yl)glutaryl-CoA <=> 7-Methyl-3-oxo-6-octenoyl-CoA + Acetate (R08090, EC 4.1.3.4). Catalysed by hydroxymethylglutaryl-CoA lyase: MTX78_10410.
* 7-Methyl-3-oxo-6-octenoyl-CoA <=> 5-Methylhex-4-enoyl-CoA + Acetyl-CoA. 7-Methyl-3-oxo-6-octenoyl-CoA + CoA <=> 5-Methylhex-4-enoyl-CoA + Acetyl-CoA (R08091, EC 2.3.1.16). Catalysed by acetyl-CoA acyltransferase: MTX78_02520.
* 5-Methyl-3-oxo-4-hexenoyl-CoA <=> 3-Methylcrotonyl-CoA. 5-Methyl-3-oxo-4-hexenoyl-CoA + CoA <=> 3-Methylcrotonyl-CoA + Acetyl-CoA (R08095, EC 2.3.1.16). Catalysed by acetyl-CoA acyltransferase: MTX78_02520.
* O-Phospho-L-serine <=> 3-Phosphonooxypyruvate. O-Phospho-L-serine + 2-Oxoglutarate <=> 3-Phosphonooxypyruvate + L-Glutamate (R04173, EC 2.6.1.52). Catalysed by phosphoserine aminotransferase: MTX78_08415.
* 2,3,4,5-Tetrahydrodipicolinate <=> (2S,4S)-4-Hydroxy-2,3,4,5-tetrahydrodipicolinate. 2,3,4,5-Tetrahydrodipicolinate + NAD+ + H2O <=> (2S,4S)-4-Hydroxy-2,3,4,5-tetrahydrodipicolinate + NADH + H+ (R04198, EC 1.17.1.8). Catalysed by 4-hydroxy-tetrahydrodipicolinate reductase: dapB (MTX78_16890).
* 2,3,4,5-Tetrahydrodipicolinate <=> (2S,4S)-4-Hydroxy-2,3,4,5-tetrahydrodipicolinate. 2,3,4,5-Tetrahydrodipicolinate + NADP+ + H2O <=> (2S,4S)-4-Hydroxy-2,3,4,5-tetrahydrodipicolinate + NADPH + H+ (R04199, EC 1.17.1.8). Catalysed by 4-hydroxy-tetrahydrodipicolinate reductase: dapB.
* Protoanemonin <=> cis-Acetylacrylate. Protoanemonin + H2O <=> cis-Acetylacrylate (R05510, EC 3.1.1.45). Catalysed by carboxymethylenebutenolidase: MTX78_05680, MTX78_08740, MTX78_13380.
* 2,3,4,5-Tetrahydrodipicolinate <=> N-Succinyl-2-L-amino-6-oxoheptanedioate. Succinyl-CoA + 2,3,4,5-Tetrahydrodipicolinate + H2O <=> CoA + N-Succinyl-2-L-amino-6-oxoheptanedioate (R04365, EC 2.3.1.117). Catalysed by 2,3,4,5-tetrahydropyridine-2,6-dicarboxylate N-succinyltransferase: MTX78_10710.
* N-Succinyl-LL-2,6-diaminoheptanedioate <=> N-Succinyl-2-L-amino-6-oxoheptanedioate. N-Succinyl-LL-2,6-diaminoheptanedioate + 2-Oxoglutarate <=> N-Succinyl-2-L-amino-6-oxoheptanedioate + L-Glutamate (R04475, EC 2.6.1.17). Catalysed by acetylornithine/N-succinyldiaminopimelate aminotransferase: MTX78_06525.
* cis-4-Carboxymethylenebut-2-en-4-olide <=> 2-Maleylacetate. cis-4-Carboxymethylenebut-2-en-4-olide + H2O <=> 2-Maleylacetate (R03893, EC 3.1.1.45). Catalysed by carboxymethylenebutenolidase: MTX78_05680, MTX78_08740, MTX78_13380.
* Chloroacetaldehyde <=> Chloroacetic acid. Chloroacetaldehyde + NAD+ + H2O <=> Chloroacetic acid + NADH + H+ (R05286, EC 1.2.1.3). Catalysed by aldehyde dehydrogenase (NAD+): MTX78_21175.
* Chloroacetic acid <=> Glycolate. Chloroacetic acid + H2O <=> Glycolate + Hydrochloric acid (R05287, EC 3.8.1.2). Catalysed by 2-haloacid dehalogenase: MTX78_22615.
* trans-3-Chloroallyl aldehyde <=> trans-3-Chloroacrylic acid. trans-3-Chloroallyl aldehyde + H2O <=> trans-3-Chloroacrylic acid + 2 H+ (R05237, EC 1.2.1.3). Catalysed by aldehyde dehydrogenase (NAD+): MTX78_21175.
* cis-3-Chloroallyl aldehyde <=> cis-3-Chloroacrylic acid. cis-3-Chloroallyl aldehyde + H2O <=> cis-3-Chloroacrylic acid + 2 H+ (R05238, EC 1.2.1.3). Catalysed by aldehyde dehydrogenase (NAD+): MTX78_21175.
* Benzoylacetyl-CoA <=> Benzoyl-CoA. Benzoylacetyl-CoA + CoA <=> Benzoyl-CoA + Acetyl-CoA (R05506, EC 2.3.1.16). Catalysed by acetyl-CoA acyltransferase: MTX78_02520.
* cis-2-Chloro-4-carboxymethylenebut-2-en-1,4-olide <=> 2-Chloromaleylacetate. cis-2-Chloro-4-carboxymethylenebut-2-en-1,4-olide + H2O <=> 2-Chloromaleylacetate (R05511, EC 3.1.1.45). Catalysed by carboxymethylenebutenolidase: MTX78_05680, MTX78_08740, MTX78_13380.
* trans-4-Carboxymethylenebut-2-en-4-olide <=> 2-Maleylacetate. trans-4-Carboxymethylenebut-2-en-4-olide + H2O <=> 2-Maleylacetate (R06838, EC 3.1.1.45). Catalysed by carboxymethylenebutenolidase: MTX78_05680, MTX78_08740, MTX78_13380.
* D-Mannonate <=> 2-Dehydro-3-deoxy-D-gluconate. D-Mannonate <=> 2-Dehydro-3-deoxy-D-gluconate + H2O (R05606, EC 4.2.1.8). Catalysed by mannonate dehydratase: uxuA (MTX78_06355), uxuA (MTX78_10310).
* (4S,7R)-4-Isopropenyl-7-methyl-2-oxo-oxepanone <=> (3S)-6-Hydroxy-3-isopropenyl-heptanoate. (4S,7R)-4-Isopropenyl-7-methyl-2-oxo-oxepanone + H2O <=> (3S)-6-Hydroxy-3-isopropenyl-heptanoate (R06392, EC 3.1.1.83). Catalysed by epsilon-lactone hydrolase: MTX78_15530.
* Limonene-1,2-epoxide <=> Limonene-1,2-diol. Limonene-1,2-epoxide + H2O <=> Limonene-1,2-diol (R05784, EC 3.3.2.8). Catalysed by limonene-1,2-epoxide hydrolase: MTX78_23935.
* 2,5-Dichloro-carboxymethylenebut-2-en-4-olide <=> 2,5-Dichloro-4-oxohex-2-enedioate. 2,5-Dichloro-carboxymethylenebut-2-en-4-olide + H2O <=> 2,5-Dichloro-4-oxohex-2-enedioate (R06835, EC 3.1.1.45). Catalysed by carboxymethylenebutenolidase: MTX78_05680, MTX78_08740, MTX78_13380.
* 2-Phenylacetamide <=> Phenylacetic acid. 2-Phenylacetamide + H2O <=> Phenylacetic acid + Ammonia (R02540, EC 3.5.1.4). Catalysed by amidase: MTX78_15785.
* Benzamide <=> Benzoate. Benzamide + H2O <=> Benzoate + Ammonia (R05590, EC 3.5.1.4). Catalysed by amidase: MTX78_15785.
* Trinitrotoluene <=> 4-Hydroxylamino-2,6-dinitrotoluene. Trinitrotoluene + 2 NADPH + 2 H+ <=> 4-Hydroxylamino-2,6-dinitrotoluene + 2 NADP+ + H2O (R08014, EC 1.-.-.-). Catalysed by N-ethylmaleimide reductase: MTX78_16015.
* Trinitrotoluene <=> 4-Hydroxylamino-2,6-dinitrotoluene. Trinitrotoluene + 2 NADH + 2 H+ <=> 4-Hydroxylamino-2,6-dinitrotoluene + 2 NAD+ + H2O (R08017, EC 1.-.-.-). Catalysed by N-ethylmaleimide reductase: MTX78_16015.
* Trinitrotoluene <=> 2-Hydroxylamino-4,6-dinitrotoluene. Trinitrotoluene + 2 NADH + 2 H+ <=> 2-Hydroxylamino-4,6-dinitrotoluene + 2 NAD+ + H2O (R08042, EC 1.-.-.-). Catalysed by N-ethylmaleimide reductase: MTX78_16015.
* 5-Fluoromuconolactone <=> 2-Maleylacetate. 5-Fluoromuconolactone + H2O <=> 2-Maleylacetate + Hydrofluoric acid (R08120, EC 3.1.1.45). Catalysed by carboxymethylenebutenolidase: MTX78_05680, MTX78_08740, MTX78_13380.
* 4-Fluoromuconolactone <=> 2-Maleylacetate. 4-Fluoromuconolactone + H2O <=> 2-Maleylacetate + Hydrofluoric acid (R08121, EC 3.1.1.45). Catalysed by carboxymethylenebutenolidase: MTX78_05680, MTX78_08740, MTX78_13380.
* L-Fucono-1,5-lactone <=> L-Fuconate. L-Fucono-1,5-lactone + H2O <=> L-Fuconate (R10689, EC 3.1.1.120). Catalysed by L-fucono-1,5-lactonase: MTX78_10805.
* 2,3,5-Trichlorodienelactone <=> 2,3,5-Trichloromaleylacetate. 2,3,5-Trichlorodienelactone + H2O <=> 2,3,5-Trichloromaleylacetate (R09136, EC 3.1.1.45). Catalysed by carboxymethylenebutenolidase: MTX78_05680, MTX78_08740, MTX78_13380.
* 3-Chloro-2-methyldienelactone <=> 3-Chloro-2-methylmaleylacetate. 3-Chloro-2-methyldienelactone + H2O <=> 3-Chloro-2-methylmaleylacetate (R09220, EC 3.1.1.45). Catalysed by carboxymethylenebutenolidase: MTX78_05680, MTX78_08740, MTX78_13380.
* 2-Chloro-5-methyl-cis-dienelactone <=> 2-Chloro-5-methylmaleylacetate. 2-Chloro-5-methyl-cis-dienelactone + H2O <=> 2-Chloro-5-methylmaleylacetate (R09222, EC 3.1.1.45). Catalysed by carboxymethylenebutenolidase: MTX78_05680, MTX78_08740, MTX78_13380.
* (4S)-Limonene-1,2-epoxide <=> (1R,2R,4S)-Limonene-1,2-diol. (4S)-Limonene-1,2-epoxide + H2O <=> (1R,2R,4S)-Limonene-1,2-diol (R09387, EC 3.3.2.8). Catalysed by limonene-1,2-epoxide hydrolase: MTX78_23935.
* beta-L-Fucopyranose <=> L-Fucono-1,5-lactone. beta-L-Fucopyranose + NADP+ <=> L-Fucono-1,5-lactone + NADPH + H+ (R13105, EC 1.1.1.435). Catalysed by L-fucose dehydrogenase: MTX78_20690, MTX78_23820.
* 3,24-Dioxocholest-4-en-26-oyl-CoA <=> 3-Oxochol-4-en-24-oyl-CoA. 3,24-Dioxocholest-4-en-26-oyl-CoA + CoA <=> 3-Oxochol-4-en-24-oyl-CoA + Propanoyl-CoA (R13467, EC 2.3.1.16). Catalysed by acetyl-CoA acyltransferase: MTX78_02520.
* 3,22-Dioxochol-4-en-24-oyl-CoA <=> 3-Oxopregnene-20-carboxyl-CoA. 3,22-Dioxochol-4-en-24-oyl-CoA + CoA <=> 3-Oxopregnene-20-carboxyl-CoA + Acetyl-CoA (R13471, EC 2.3.1.16). Catalysed by acetyl-CoA acyltransferase: MTX78_02520.
* 3-[(3aS,4S,5R,7aS)-5-Hydroxy-7a-methyl-1-oxooctahydro-1H-inden-4-yl]-3-oxopropanoyl-CoA <=> (3aS,4S,5R,7aS)-5-Hydroxy-7a-methyl-1-oxooctahydro-1H-indene-4-carboxyl-CoA + Acetyl-CoA. 3-[(3aS,4S,5R,7aS)-5-Hydroxy-7a-methyl-1-oxooctahydro-1H-inden-4-yl]-3-oxopropanoyl-CoA + CoA <=> (3aS,4S,5R,7aS)-5-Hydroxy-7a-methyl-1-oxooctahydro-1H-indene-4-carboxyl-CoA + Acetyl-CoA (R13479, EC 2.3.1.16). Catalysed by acetyl-CoA acyltransferase: MTX78_02520.
* 9-Carboxy-6-methyl-3,7-dioxononanoyl-CoA <=> 7-Carboxy-4-methyl-5-oxoheptanoyl-CoA. 9-Carboxy-6-methyl-3,7-dioxononanoyl-CoA + CoA <=> 7-Carboxy-4-methyl-5-oxoheptanoyl-CoA + Acetyl-CoA (R13483, EC 2.3.1.16). Catalysed by acetyl-CoA acyltransferase: MTX78_02520.

Other genes on the map
* kduI (MTX78_08075): 5-dehydro-4-deoxy-D-glucuronate isomerase [K01815; EC 5.3.1.17]
* MTX78_02970: (2Fe-2S)-binding protein [K04755]
* MTX78_18295: (2Fe-2S)-binding protein [K04755]
* MTX78_02140: LLM class flavin-dependent oxidoreductase [K17228; EC 1.14.14.35]
* MTX78_08080: cupin domain-containing protein [K26933; EC 4.2.99.25]

Modules complete in this genome
* Pentose phosphate pathway (Pentose phosphate cycle) (M00004)
* Pentose phosphate pathway, oxidative phase, glucose-6P => ribulose-5P (M00006)
* Pentose phosphate pathway, non-oxidative phase, fructose-6P => ribose-5P (M00007)
* Galacturonate degradation, bacteria, galacturonate => pyruvate + glyceraldehyde-3P (M00631)
* Phosphate acetyltransferase-acetate kinase pathway, acetyl-CoA => acetate (M00579)
